bin35.mdl (vicru93/Community-scale-metabolic-modelling-in-AD): Pantothenate and CoA biosynthesis
Organism: an organism or community that the file does not name
9 reactions and 11 genes.
The model file names no subsystems; reactions are grouped by the subsystem or pathway that their identifiers have in BiGG, VMH, KEGG or MetaCyc, so a group may be only a fragment of its pathway.

- ATP + PAN -> ADP + H+ + 4-phosphopantothenate in the cytosol. ATP:pantothenate 4'-phosphotransferase (EC 2.7.1.33), encoded by bin35.fa_assembly.RAST.CDS.931_mRNA and bin35.fa_assembly.RAST.CDS.931.
- ATP + N-Pantothenoylcysteine -> ADP + H+ + (R)-4'-Phosphopantothenoyl-L-cysteine in the cytosol. ATP:pantothenate 4'-phosphotransferase (EC 2.7.1.33), encoded by bin35.fa_assembly.RAST.CDS.931_mRNA and bin35.fa_assembly.RAST.CDS.931.
- NADP + Pantoate <-> NADPH + H+ + 2-Dehydropantoate in the cytosol. (R)-Pantoate:NADP+ 2-oxidoreductase (EC 1.1.1.169), encoded by bin35.fa_assembly.RAST.CDS.2377 and bin35.fa_assembly.RAST.CDS.2377_mRNA.
- ATP + Pantetheine -> ADP + H+ + Phosphopantetheine in the cytosol. ATP:pantothenate 4'-phosphotransferase (EC 2.7.1.34, 2.7.1.33), encoded by bin35.fa_assembly.RAST.CDS.931_mRNA and bin35.fa_assembly.RAST.CDS.931.
- ATP + Phosphopantetheine -> PPi + Dephospho-CoA in the cytosol. ATP:pantetheine-4'-phosphate adenylyltransferase (EC 2.7.7.3), encoded by bin35.fa_assembly.RAST.CDS.162 and bin35.fa_assembly.RAST.CDS.162_mRNA.
- ATP + Dephospho-CoA -> ADP + CoA + H+ in the cytosol. ATP:dephospho-CoA 3'-phosphotransferase (EC 2.7.1.24), encoded by bin35.fa_assembly.RAST.CDS.1006_mRNA and bin35.fa_assembly.RAST.CDS.1006.
- NADPH + H+ + ALCTT <-> NADP + 2,3-Dihydroxy-isovalerate in the cytosol. 2,3-Dihydroxy-3-methylbutanoate:NADP+ oxidoreductase (isomerizing) (EC 1.1.1.86), encoded by bin35.fa_assembly.RAST.CDS.1203.
- 2,3-Dihydroxy-isovalerate -> H2O + 3-Methyl-2-oxobutanoate in the cytosol. 2,3-Dihydroxy-3-methylbutanoate hydro-lyase (EC 4.2.1.9), encoded by bin35.fa_assembly.RAST.CDS.1202_mRNA and bin35.fa_assembly.RAST.CDS.1202.
- CoA + apo-ACP -> Adenosine 3-5-bisphosphate + ACP in the cytosol. CoA:apo-[acyl-carrier-protein] pantetheinephosphotransferase (EC 2.7.8.7, 2.7.8.-), no gene assigned.